Recon4_OVCA (SysBioChalmers/EnzymeConstrained_humanModels): Transport, extracellular (part 11 of 12)
Organism: Homo sapiens
2208 reactions and 335 genes.

1840. Transport of Sphingomyelin (D18:1/20:0), Active (SPHMYLN18120_hs_ATPt), EC 3.6.3.44
   ATP [cytosol] + H2O [cytosol] + Sm (D18:1/20:0), Sphingomyelin [cytosol] => ADP [cytosol] + H+ [cytosol] + Pi [cytosol] + Sm (D18:1/20:0), Sphingomyelin [extracellular]
   Genes: ABCC1 or ABCB1

1841. Transport of Sphingomyelin (D18:1/20:1), Active (SPHMYLN181201_hs_ATPt), EC 3.6.3.44
   ATP [cytosol] + H2O [cytosol] + Sm (D18:1/20:1), Sphingomyelin [cytosol] => ADP [cytosol] + H+ [cytosol] + Pi [cytosol] + Sm (D18:1/20:1), Sphingomyelin [extracellular]
   Genes: ABCC1 or ABCB1

1842. Transport of Sphingomyelin (D18:1/21:0), Active (SPHMYLN18121_hs_ATPt), EC 3.6.3.44
   ATP [cytosol] + H2O [cytosol] + Sm (D18:1/21:0), Sphingomyelin [cytosol] => ADP [cytosol] + H+ [cytosol] + Pi [cytosol] + Sm (D18:1/21:0), Sphingomyelin [extracellular]
   Genes: ABCC1 or ABCB1

1843. Transport of Sphingomyelin (D18:1/22:0), Active Transport (SPHMYLN18122_hs_ATPt), EC 3.6.3.44
   ATP [cytosol] + H2O [cytosol] + Sm (D18:1/22:0), Sphingomyelin [cytosol] => ADP [cytosol] + H+ [cytosol] + Pi [cytosol] + Sm (D18:1/22:0), Sphingomyelin [extracellular]
   Genes: ABCC1 or ABCB1

1844. Transport of Sphingomyelin (D18:1/22:1), Active (SPHMYLN181221_hs_ATPt), EC 3.6.3.44
   ATP [cytosol] + H2O [cytosol] + Sm (D18:1/22:1), Sphingomyelin [cytosol] => ADP [cytosol] + H+ [cytosol] + Pi [cytosol] + Sm (D18:1/22:1), Sphingomyelin [extracellular]
   Genes: ABCC1 or ABCB1

1845. Transport of Sphingomyelin (D18:1/23:0), Active (SPHMYLN18123_hs_ATPt), EC 3.6.3.44
   ATP [cytosol] + H2O [cytosol] + Sm (D18:1/23:0), Sphingomyelin [cytosol] => ADP [cytosol] + H+ [cytosol] + Pi [cytosol] + Sm (D18:1/23:0), Sphingomyelin [extracellular]
   Genes: ABCC1 or ABCB1

1846. Transport of Sphingomyelin (D18:0/24:0), Active Transport (SPHMYLN1824_hs_ATPt), EC 3.6.3.44
   ATP [cytosol] + H2O [cytosol] + Sm (D18:0/24:0), Sphingomyelin [cytosol] => ADP [cytosol] + H+ [cytosol] + Pi [cytosol] + Sm (D18:0/24:0), Sphingomyelin [extracellular]
   Genes: ABCC1 or ABCB1

1847. Transport of Sphingomyelin (D18:0/25:0), Active Transport (SPHMYLN1825_hs_ATPt), EC 3.6.3.44
   ATP [cytosol] + H2O [cytosol] + Sm (D18:0/25:0), Sphingomyelin [cytosol] => ADP [cytosol] + H+ [cytosol] + Pi [cytosol] + Sm (D18:0/25:0), Sphingomyelin [extracellular]
   Genes: ABCC1 or ABCB1

1848. Transport of Androst-4-Ene-3, 17-Dione, Extracellular (ANDRSTNDNte)
   4-androstene-3,17-dione [cytosol] + ATP [cytosol] + H2O [cytosol] => ADP [cytosol] + H+ [cytosol] + Pi [cytosol] + 4-androstene-3,17-dione [extracellular]
   Genes: ABCB1
   Evidence: PMID 15290871

1849. Transport of 16Alpha-Hydroxydehydroepiandrosterone, Extracellular (EANDRSTRNte)
   ATP [cytosol] + H2O [cytosol] + 16alpha-hydroxydehydroepiandrosterone [cytosol] => ADP [cytosol] + H+ [cytosol] + Pi [cytosol] + 16alpha-hydroxydehydroepiandrosterone [extracellular]
   Genes: ABCB1
   Evidence: PMID 15290871

1850. Transport of 3Alpha-Hydroxy-5Beta-Androstan-17-One, Extracellular (AHANDROSTANte)
   ATP [cytosol] + etiocholanolone [cytosol] + H2O [cytosol] => ADP [cytosol] + etiocholanolone [extracellular] + H+ [cytosol] + Pi [cytosol]
   Genes: ABCB1
   Evidence: PMID 15290871

1851. Transport of 5Alpha-Androstane-3, 17-Dione, Extracellular (ANDRSTANDRte)
   5alpha-androstane-3,17-dione [cytosol] + ATP [cytosol] + H2O [cytosol] => ADP [cytosol] + H+ [cytosol] + Pi [cytosol] + 5alpha-androstane-3,17-dione [extracellular]
   Genes: ABCB1
   Evidence: PMID 15290871

1852. Transport of 5Alpha-Androstane-3Alpha, 17Beta-Diol, Extracellular (CE2209te)
   5alpha-androstane-3alpha,17beta-diol [cytosol] + ATP [cytosol] + H2O [cytosol] => ADP [cytosol] + H+ [cytosol] + Pi [cytosol] + 5alpha-androstane-3alpha,17beta-diol [extracellular]
   Genes: ABCB1
   Evidence: PMID 15290871

1853. Transport of 2-Hydroxyestradiol-17Beta, Extracellular (C05301te)
   2-hydroxyestradiol-17beta [cytosol] + ATP [cytosol] + H2O [cytosol] => ADP [cytosol] + H+ [cytosol] + Pi [cytosol] + 2-hydroxyestradiol-17beta [extracellular]
   Genes: ABCB1
   Evidence: PMID 15290871

1854. Transport of 2-Methoxyestrone, Extracellular (C05299te)
   2-methoxyestrone [cytosol] + ATP [cytosol] + H2O [cytosol] => ADP [cytosol] + H+ [cytosol] + Pi [cytosol] + 2-methoxyestrone [extracellular]
   Genes: ABCB1
   Evidence: PMID 15290871

1855. Transport of 2-Methoxyestradiol-17Beta, Extracellular (C05302te)
   2-methoxyestradiol-17beta [cytosol] + ATP [cytosol] + H2O [cytosol] => ADP [cytosol] + H+ [cytosol] + Pi [cytosol] + 2-methoxyestradiol-17beta [extracellular]
   Genes: ABCB1
   Evidence: PMID 15290871

1856. Transport of 21-Hydroxyallopregnanolone, Extracellular (CE5072te)
   21-hydroxyallopregnanolone [cytosol] + ATP [cytosol] + H2O [cytosol] => ADP [cytosol] + H+ [cytosol] + Pi [cytosol] + 21-hydroxyallopregnanolone [extracellular]
   Genes: ABCB1
   Evidence: PMID 15290871

1857. Transport of 11-Deoxycortisol, Extracellular (11DOCRTSLte)
   11-deoxycortisol [cytosol] + ATP [cytosol] + H2O [cytosol] => ADP [cytosol] + H+ [cytosol] + Pi [cytosol] + 11-deoxycortisol [extracellular]
   Genes: ABCB1
   Evidence: PMID 15290871

1858. Transport of 11-Deoxycorticosterone, Extracellular (11DOCRTSTRNte)
   11-deoxycorticosterone [cytosol] + ATP [cytosol] + H2O [cytosol] => ADP [cytosol] + H+ [cytosol] + Pi [cytosol] + 11-deoxycorticosterone [extracellular]
   Genes: ABCB1
   Evidence: PMID 15290871

1859. Transport of Pregnenolone, Extracellular (PRGNLONEte)
   ATP [cytosol] + H2O [cytosol] + pregnenolone [cytosol] => ADP [cytosol] + H+ [cytosol] + Pi [cytosol] + pregnenolone [extracellular]
   Genes: ABCB1
   Evidence: PMID 15290871

1860. Transport of Allopregnanolone, Extracellular (CE2211te)
   allopregnanolone [cytosol] + ATP [cytosol] + H2O [cytosol] => ADP [cytosol] + H+ [cytosol] + Pi [cytosol] + allopregnanolone [extracellular]
   Genes: ABCB1
   Evidence: PMID 15290871

1861. Transport of 17Alpha-Hydroxyprogesterone, Extracellular (17AHPRGSTRNte)
   17alpha-hydroxyprogesterone [cytosol] + ATP [cytosol] + H2O [cytosol] => ADP [cytosol] + H+ [cytosol] + Pi [cytosol] + 17alpha-hydroxyprogesterone [extracellular]
   Genes: ABCB1
   Evidence: PMID 15290871

1862. Transport of 17Alpha-Hydroxypregnenolone, Extracellular (17AHPRGNLONEte)
   17alpha-hydroxypregnenolone [cytosol] + ATP [cytosol] + H2O [cytosol] => ADP [cytosol] + H+ [cytosol] + Pi [cytosol] + 17alpha-hydroxypregnenolone [extracellular]
   Genes: ABCB1
   Evidence: PMID 15290871

1863. Transport of 5Alpha-Pregnane-3, 20-Dione, Extracellular (C03681te)
   5alpha-pregnane-3,20-dione [cytosol] + ATP [cytosol] + H2O [cytosol] => ADP [cytosol] + H+ [cytosol] + Pi [cytosol] + 5alpha-pregnane-3,20-dione [extracellular]
   Genes: ABCB1
   Evidence: PMID 15290871

1864. Transport of Pregnenolone Sulfate, Extracellular (PRGNLONESte)
   ATP [cytosol] + H2O [cytosol] + pregnenolone sulfate [cytosol] => ADP [cytosol] + H+ [cytosol] + Pi [cytosol] + pregnenolone sulfate [extracellular]
   Genes: ABCB1
   Evidence: PMID 15290871

1865. Transport of 17Alpha-Hydroxypregnenolone Sulfate, Extracellular (CE1352te)
   17alpha-hydroxypregnenolone sulfate [cytosol] + ATP [cytosol] + H2O [cytosol] => ADP [cytosol] + H+ [cytosol] + Pi [cytosol] + 17alpha-hydroxypregnenolone sulfate [extracellular]
   Genes: ABCB1
   Evidence: PMID 15290871

1866. Transport (ATP-Dependent) into Extracellular Space (CE2006te), EC 3.6.3.44
   4-hydroxy-2-nonenal [cytosol] + ATP [cytosol] + H2O [cytosol] => ADP [cytosol] + H+ [cytosol] + Pi [cytosol] + 4-hydroxy-2-nonenal [extracellular]
   Genes: ABCC1
   Evidence: PMID 17121932

1867. Transport by Glut-5 Transporter into Extracellular Space (GLCRt1)
   D-glucarate [extracellular] <=> D-glucarate [cytosol]
   Genes: SLC2A5
   Evidence: PMID 23084044

1868. 2-Hydroxyphenylacetate Proton Symport, Cytosol (2HYOXPLCte), EC 3.6.3.44
   2-hydroxyphenylacetate [cytosol] + H+ [cytosol] <=> H+ [extracellular] + 2-hydroxyphenylacetate [extracellular]
   Genes: SLC16A1
   Evidence: PMID 15686408

1869. N (8)-Acetylspermidinium Transport, Cytosol (N8ASPMDte)
   N8-acetylspermidine [cytosol] <=> N8-acetylspermidine [extracellular]
   Genes: SLC22A1
   Evidence: PMID 23851697

1870. Facilitated Diffusion Through Uniport Oct1 into Extracellular Space (MHISTAte), EC 3.6.3.44
   N-methylhistamine [cytosol] <=> N-methylhistamine [extracellular]
   Genes: SLC22A3
   Evidence: PMID 12883891, 16648665

1871. Transport by Monocarboxylate Transporter-2 into Extracellular Space (2OBUTt)
   H+ [extracellular] + 2-oxobutyrate [extracellular] <=> 2-oxobutyrate [cytosol] + H+ [cytosol]
   Genes: SLC16A7
   Evidence: PMID 9786900

1872. Transport by ABCg2 into Extracellular Space (PPP9ABCte), EC 3.6.3.44
   ATP [cytosol] + H2O [cytosol] + protoporphyrin [cytosol] => ADP [cytosol] + H+ [cytosol] + Pi [cytosol] + protoporphyrin [extracellular]
   Genes: ABCG2
   Evidence: PMID 20705604

1873. Tyraminium Proton Symport, Cytosol (TYMte2), EC 3.6.3.44
   H+ [cytosol] + tyramine [cytosol] <=> H+ [extracellular] + tyramine [extracellular]
   Genes: SLC29A4
   Evidence: PMID 16099839

1874. Tyraminium Transport, Cytosol (TYMte), EC 3.6.3.44
   tyramine [cytosol] <=> tyramine [extracellular]
   Genes: SLC22A3 or SLC22A1
   Evidence: PMID 16722235

1875. Tryptaminium Transport, Cytosol (TRYPTAte)
   H+ [cytosol] + tryptamine [cytosol] <=> H+ [extracellular] + tryptamine [extracellular]
   Genes: SLC29A4
   Evidence: PMID 16099839, 22396231

1876. Transport by Pmat Transporter into Extracellular Space (CE4890te), EC 3.6.3.44
   H+ [cytosol] + N-methylsalsolinol [cytosol] <=> H+ [extracellular] + N-methylsalsolinol [extracellular]
   Genes: SLC29A4
   Evidence: PMID 26376205

1877. Transport in via Sodium Symport into Extracellular Space (SELMETHte)
   Na+ [extracellular] + selenomethionine [extracellular] => Na+ [cytosol] + selenomethionine [cytosol]
   Genes: SLC38A1 or ACE2 or SLC38A2 or SLC6A19 or SLC22A5 or CLTRN or SLC6A14
   Evidence: PMID 2723818

1878. Transport (ATP-Dependent) into Extracellular Space (CE7090te), EC 3.6.3.44
   (18R)-HEPE [cytosol] + ATP [cytosol] + H2O [cytosol] => ADP [cytosol] + H+ [cytosol] + Pi [cytosol] + (18R)-HEPE [extracellular]
   Genes: ABCC1 or ABCC4
   Evidence: PMID 18353444, 23945567

1879. Transport (ATP-Dependent) into Extracellular Space (CE7085te)
   5(S)-HEPE [cytosol] + ATP [cytosol] + H2O [cytosol] => ADP [cytosol] + H+ [cytosol] + Pi [cytosol] + 5(S)-HEPE [extracellular]
   Genes: ABCC1 or ABCC4
   Evidence: PMID 18353444, 23945567

1880. Transport (ATP-Dependent) into Extracellular Space (CE7096te), EC 3.6.3.44
   5,15-DiHETE [cytosol] + ATP [cytosol] + H2O [cytosol] => ADP [cytosol] + H+ [cytosol] + Pi [cytosol] + 5,15-DiHETE [extracellular]
   Genes: ABCC1 or ABCC4
   Evidence: PMID 18353444, 23945567

1881. Transport (ATP-Dependent) into Extracellular Space (CE4877te)
   15-deoxy-prostaglandin J2 [cytosol] + ATP [cytosol] + H2O [cytosol] => ADP [cytosol] + H+ [cytosol] + Pi [cytosol] + 15-deoxy-prostaglandin J2 [extracellular]
   Genes: ABCC1 or ABCC4
   Evidence: PMID 12835412, 18353444

1882. Transport (ATP-Dependent) into Extracellular Space (CE1447te), EC 3.6.3.44
   11-dehydro-thromboxane B2 [cytosol] + ATP [cytosol] + H2O [cytosol] => ADP [cytosol] + H+ [cytosol] + Pi [cytosol] + 11-dehydro-thromboxane B2 [extracellular]
   Genes: ABCC1 or ABCC4
   Evidence: PMID 12835412, 18353444

1883. Transport by Ent1/Ent2 into Extracellular Space (CE2705t)
   quinonoid dihydrobiopterin [extracellular] <=> quinonoid dihydrobiopterin [cytosol]
   Genes: SLC29A1 or SLC29A2
   Evidence: PMID 20956085

1884. Export Mediated by ATP Binding Cassette (ABC) Transporters (SPHS1Pt2e), EC 3.6.3.44
   ATP [cytosol] + H2O [cytosol] + sphingosine-1-phosphate [cytosol] => ADP [cytosol] + H+ [cytosol] + Pi [cytosol] + sphingosine-1-phosphate [extracellular]
   Genes: ABCC1 or ABCA1

1885. Facilitated Diffusion Through Uniport Octs Transporters into Extracellular Space (13DAMPPte)
   1,3-diaminopropane [cytosol] <=> 1,3-diaminopropane [extracellular]
   Genes: SLC22A3 or SLC22A1
   Evidence: PMID 23458604, 21128598

1886. Uptake via Octn2 Transporter into Extracellular Space (HDD2CRNte2)
   Na+ [extracellular] + hexadecenoylcarnitine(9) [extracellular] => hexadecenoylcarnitine(9) [cytosol] + Na+ [cytosol]
   Genes: SLC1A5 or SLC22A5
   Evidence: PMID 9685390, 11306651

1887. (3, 4-Dihydroxyphenyl)Acetate (Dopac) Transport, Cytosol (34DHPHAte)
   3,4-dihydroxyphenylacetate [cytosol] <=> 3,4-dihydroxyphenylacetate [extracellular]
   Genes: SLC22A8
   Evidence: PMID 14737013

1888. 3, 4-Dihydroxymandelate Transport, Cytosol (34DHOXMANDte)
   3,4-dihydroxymandelate [cytosol] <=> 3,4-dihydroxymandelate [extracellular]
   Genes: SLC22A8
   Evidence: PMID 14737013

1889. 5-Methoxytryptophol Transport, Cytosol (CE6205te)
   5-methoxytryptophol [cytosol] <=> 5-methoxytryptophol [extracellular]
   Genes: SLC22A8
   Evidence: PMID 14737013

1890. Assumed Passive Diffusion into Extracellular Space (AACTte)
   aminoacetone [extracellular] <=> aminoacetone [cytosol]

1891. Transport to Extracellular Space (FDPte)
   fructose-1,6-bisphosphate [cytosol] <=> fructose-1,6-bisphosphate [extracellular]

1892. Transport of Cocaine (COKEte)
   cocaine [extracellular] <=> cocaine [cytosol]

1893. Dopamine 4-O-Glucuronide Transport (DOPA4GLCURt), EC 3.6.3.44
   ATP [cytosol] + H2O [cytosol] + Dopamine-4-O-Glucuronide [cytosol] => ADP [cytosol] + H+ [cytosol] + Pi [cytosol] + Dopamine-4-O-Glucuronide [extracellular]
   Genes: ABCC1

1894. Dopamine 3-O-Glucuronide Transport (DOPA3GLCURt), EC 3.6.3.44
   ATP [cytosol] + H2O [cytosol] + Dopamine-3-O-Glucuronide [cytosol] => ADP [cytosol] + H+ [cytosol] + Pi [cytosol] + Dopamine-3-O-Glucuronide [extracellular]
   Genes: ABCC1
   Evidence: PMID 8640791

1895. Transport of 5-S-Glutathionyl-L-Dopa (CE5026t), EC 3.6.3.44
   5-S-glutathionyl-L-dopa [cytosol] + ATP [cytosol] + H2O [cytosol] => ADP [cytosol] + H+ [cytosol] + Pi [cytosol] + 5-S-glutathionyl-L-dopa [extracellular]
   Genes: ABCC1 or RALBP1
   Evidence: PMID 9164836

1896. Transport of 4-S-Glutathionyl-5, 6-Dihydroxyindoline (4GLU56DIHDINDt)
   ATP [cytosol] + H2O [cytosol] + 4-S-Glutathionyl-5,6-Dihydroxyindoline [cytosol] <=> ADP [cytosol] + H+ [cytosol] + Pi [cytosol] + 4-S-Glutathionyl-5,6-Dihydroxyindoline [extracellular]

1897. Transport of 5-S-Glutathionyl-Dopamine (CE5025t), EC 3.6.3.44
   5-S-glutathionyl-dopamine [cytosol] + ATP [cytosol] + H2O [cytosol] => ADP [cytosol] + H+ [cytosol] + Pi [cytosol] + 5-S-glutathionyl-dopamine [extracellular]
   Genes: ABCC1 or RALBP1

1898. Ganglioside Ga1 (Asialo Gm1) Endocytosis (GA1tl)
   GA1 [extracellular] => GA1 [lysosome]

1899. Lactosylceramide Endocytosis (GALGLUSIDEtg2)
   Galactosyl Glucosyl Ceramide [extracellular] => Galactosyl Glucosyl Ceramide [Golgi apparatus]

1900. Ganglioside Gm1 Endocytosis (GM1tl)
   Ganglioside Gm1 [extracellular] => Ganglioside Gm1 [lysosome]

1901. Glucuronidated bile acid excretion (CA-24G) (CA24Gte)
   ATP [cytosol] + H2O [cytosol] + Cholic acid-24glucuronide, CA-24G [cytosol] => ADP [cytosol] + H+ [cytosol] + Pi [cytosol] + Cholic acid-24glucuronide, CA-24G [extracellular]
   Genes: ABCC2 or ABCC3 or ABCG2
   Evidence: PMID 10529008, 25210150

1902. Glucuronidated bile acid excretion (CDCA-24G) (CDCA24Gte)
   ATP [cytosol] + H2O [cytosol] + Chenodeoxycholic acid-24glucuronide, CDCA-24G [cytosol] => ADP [cytosol] + H+ [cytosol] + Pi [cytosol] + Chenodeoxycholic acid-24glucuronide, CDCA-24G [extracellular]
   Genes: ABCC2 or ABCB11 or ABCC3 or ABCG2
   Evidence: PMID 10529008, 25210150

1903. Glucuronidated bile acid excretion (CDCA-3G) (CDCA3Gte)
   ATP [cytosol] + H2O [cytosol] + Chenodeoxycholic acid-3glucuronide, CDCA-3G [cytosol] => ADP [cytosol] + H+ [cytosol] + Pi [cytosol] + Chenodeoxycholic acid-3glucuronide, CDCA-3G [extracellular]
   Genes: ABCC2 or ABCB11 or ABCC3 or ABCG2
   Evidence: PMID 10529008, 25210150

1904. Glucuronidated bile acid excretion (DCA-24g) (DCA24Gte)
   ATP [cytosol] + H2O [cytosol] + Deoxycholic acid-24glucuronide, CDA-24G [cytosol] => ADP [cytosol] + H+ [cytosol] + Pi [cytosol] + Deoxycholic acid-24glucuronide, CDA-24G [extracellular]
   Genes: ABCC2 or ABCB11 or ABCC3 or ABCG2
   Evidence: PMID 10529008, 25210150

1905. Glucuronidated bile acid excretion (DCA-3G) (DCA3Gte)
   ATP [cytosol] + H2O [cytosol] + Deoxycholic acid-3glucuronide, CDA-3G [cytosol] => ADP [cytosol] + H+ [cytosol] + Pi [cytosol] + Deoxycholic acid-3glucuronide, CDA-3G [extracellular]
   Genes: ABCC2 or ABCB11 or ABCC3 or ABCG2
   Evidence: PMID 10529008, 25210150

1906. Glucuronidated bile acid excretion (HCA-24G) (HCA24Gte)
   ATP [cytosol] + H2O [cytosol] + Hyocholic acid-24glucuronide, HCA-24G [cytosol] => ADP [cytosol] + H+ [cytosol] + Pi [cytosol] + Hyocholic acid-24glucuronide, HCA-24G [extracellular]
   Genes: ABCC2 or ABCB11 or ABCC3 or ABCG2
   Evidence: PMID 10529008, 25210150

1907. Glucuronidated bile acid excretion (HCA-6G) (HCA6Gte)
   ATP [cytosol] + H2O [cytosol] + Hyocholic acid-6glucuronide, HCA-6G [cytosol] => ADP [cytosol] + H+ [cytosol] + Pi [cytosol] + Hyocholic acid-6glucuronide, HCA-6G [extracellular]
   Genes: ABCC2 or ABCB11 or ABCC3 or ABCG2
   Evidence: PMID 10529008, 25210150

1908. Glucuronidated bile acid excretion (HDCA-24G) (HDCA24Gte)
   ATP [cytosol] + H2O [cytosol] + Hyodeoxycholic acid-24glucuronide, HDCA-24G [cytosol] => ADP [cytosol] + H+ [cytosol] + Pi [cytosol] + Hyodeoxycholic acid-24glucuronide, HDCA-24G [extracellular]
   Genes: ABCC2 or ABCB11 or ABCC3 or ABCG2
   Evidence: PMID 10529008, 25210150

1909. Glucuronidated bile acid excretion (HDCA-6G) (HDCA6Gte)
   ATP [cytosol] + H2O [cytosol] + Hyodeoxycholic acid-6glucuronide, HDCA-6G [cytosol] => ADP [cytosol] + H+ [cytosol] + Pi [cytosol] + Hyodeoxycholic acid-6glucuronide, HDCA-6G [extracellular]
   Genes: ABCC2 or ABCB11 or ABCC3 or ABCG2
   Evidence: PMID 10529008, 25210150

1910. Glucuronidated bile acid excretion (LCA-24G) (LCA24Gte)
   ATP [cytosol] + H2O [cytosol] + Lithocholic acid-24glucuronide, CDCA-24G [cytosol] => ADP [cytosol] + H+ [cytosol] + Pi [cytosol] + Lithocholic acid-24glucuronide, CDCA-24G [extracellular]
   Genes: ABCC2 or ABCB11 or ABCC3 or ABCG2
   Evidence: PMID 10529008, 25210150

1911. Glucuronidated bile acid excretion (LCA-3G) (LCA3Gte)
   ATP [cytosol] + H2O [cytosol] + Lithocholic acid-3glucuronide, CDCA-3G [cytosol] => ADP [cytosol] + H+ [cytosol] + Pi [cytosol] + Lithocholic acid-3glucuronide, CDCA-3G [extracellular]
   Genes: ABCC2 or ABCB11 or ABCC3 or ABCG2
   Evidence: PMID 10529008, 25210150

1912. Bile salt transport (hyodeoxycholic acid) (M02155tr)
   hyodeoxycholate [cytosol] <=> hyodeoxycholate [endoplasmic reticulum]
   Evidence: PMID 15975683

1913. HMR 9581 (HMR_9581)
   guanidine [cytosol] <=> guanidine [extracellular]
   Genes: SLC22A3 or SLC22A1

1914. HMR 9582 (HMR_9582)
   guanidine [extracellular] + H+ [extracellular] => guanidine [cytosol] + H+ [cytosol]
   Genes: SLC47A1 or SLC47A2

1915. HMR 9583 (HMR_9583)
   metformin [cytosol] <=> metformin [extracellular]
   Genes: SLC22A1

1916. HMR 9584 (HMR_9584)
   H+ [extracellular] + metformin [extracellular] => H+ [cytosol] + metformin [cytosol]
   Genes: SLC47A1 or SLC47A2

1917. HMR_0179
   decanoic acid [extracellular] <=> decanoic acid [cytosol]
   Genes: SLC27A6 or FABP3 or SLC27A1 or CD36 or SLC27A3 or FABP2 or FABP1 or FABP7 or FABP5 or SLC27A4 or FABP6 or FABP4 or FABP9

1918. ATP-Binding Cassette (ABC) Tcdb:3.A.1.211.1 (r1527), EC 1.3.1.27
   ATP [cytosol] + decanoic acid [cytosol] + H2O [cytosol] => ADP [cytosol] + decanoic acid [extracellular] + H+ [cytosol] + Pi [cytosol]
   Genes: ABCA1
   Evidence: PMID 16858612

1919. HMR_0187
   lauric acid [extracellular] => lauric acid [cytosol]
   Genes: SLC27A6 or FABP3 or SLC27A1 or CD36 or SLC27A3 or FABP2 or FABP1 or FABP7 or FABP5 or SLC27A4 or FABP6 or FABP4 or FABP9

1920. HMR_0190
   ATP [cytosol] + H2O [cytosol] + lauric acid [cytosol] => ADP [cytosol] + lauric acid [extracellular] + Pi [cytosol]
   Genes: CA12 or CA2 or CA9 or CA14 or CA6 or NAE1 or CA3 or ABCA1 or AP1G1 or CA4 or CA7 or CA5B or CA8 or CA13

1921. Transport of Laurate into Extracellular Space (DDCAte), EC 3.1.1.34
   lauric acid [cytosol] <=> lauric acid [extracellular]
   Genes: SLC27A2
   Evidence: PMID 24653705

1922. HMR 0191 (HMR_0191)
   tridecylic acid [extracellular] => tridecylic acid [cytosol]
   Genes: SLC27A6 or FABP3 or SLC27A1 or CD36 or SLC27A3 or FABP2 or FABP1 or FABP7 or FABP5 or SLC27A4 or FABP6 or FABP4 or FABP9

1923. HMR 0194 (HMR_0194)
   ATP [cytosol] + H2O [cytosol] + tridecylic acid [cytosol] => ADP [cytosol] + Pi [cytosol] + tridecylic acid [extracellular]
   Genes: ABCA1

1924. HMR_0195
   myristic acid [extracellular] => myristic acid [cytosol]
   Genes: SLC27A6 or FABP3 or SLC27A1 or CD36 or SLC27A3 or FABP2 or FABP1 or FABP7 or FABP5 or SLC27A4 or FABP6 or FABP4 or FABP9

1925. HMR_0198
   ATP [cytosol] + H2O [cytosol] + myristic acid [cytosol] => ADP [cytosol] + myristic acid [extracellular] + Pi [cytosol]
   Genes: ABCA1

1926. ATP-Binding Cassette (ABC) Tcdb:3.A.1.211.1 (r1529), EC 2.3.1.86
   ATP [cytosol] + H2O [cytosol] + myristic acid [cytosol] => ADP [cytosol] + H+ [cytosol] + myristic acid [extracellular] + Pi [cytosol]
   Genes: ABCA1
   Evidence: PMID 16858612

1927. HMR_0199
   (9E)-tetradecenoic acid [extracellular] => (9E)-tetradecenoic acid [cytosol]
   Genes: SLC27A6 or FABP3 or SLC27A1 or CD36 or SLC27A3 or FABP2 or FABP1 or FABP7 or FABP5 or SLC27A4 or FABP6 or FABP4 or FABP9

1928. HMR_0202
   (9E)-tetradecenoic acid [cytosol] + ATP [cytosol] + H2O [cytosol] => (9E)-tetradecenoic acid [extracellular] + ADP [cytosol] + Pi [cytosol]
   Genes: ABCA1

1929. HMR 0203 (HMR_0203)
   (7Z)-tetradecenoic acid [extracellular] => (7Z)-tetradecenoic acid [cytosol]
   Genes: SLC27A6 or FABP3 or SLC27A1 or CD36 or SLC27A3 or FABP2 or FABP1 or FABP7 or FABP5 or SLC27A4 or FABP6 or FABP4 or FABP9

1930. HMR 0207 (HMR_0207)
   (7Z)-tetradecenoic acid [cytosol] + ATP [cytosol] + H2O [cytosol] => (7Z)-tetradecenoic acid [extracellular] + ADP [cytosol] + Pi [cytosol]
   Genes: ABCA1

1931. HMR 0208 (HMR_0208)
   physeteric acid [extracellular] => physeteric acid [cytosol]
   Genes: SLC27A6 or FABP3 or SLC27A1 or CD36 or SLC27A3 or FABP2 or FABP1 or FABP7 or FABP5 or SLC27A4 or FABP6 or FABP4 or FABP9

1932. HMR 0211 (HMR_0211)
   ATP [cytosol] + H2O [cytosol] + physeteric acid [cytosol] => ADP [cytosol] + physeteric acid [extracellular] + Pi [cytosol]
   Genes: ABCA1

1933. HMR_0212
   pentadecylic acid [extracellular] => pentadecylic acid [cytosol]
   Genes: SLC27A6 or FABP3 or SLC27A1 or CD36 or SLC27A3 or FABP2 or FABP1 or FABP7 or FABP5 or SLC27A4 or FABP6 or FABP4 or FABP9

1934. HMR 0215 (HMR_0215)
   ATP [cytosol] + H2O [cytosol] + pentadecylic acid [cytosol] => ADP [cytosol] + pentadecylic acid [extracellular] + Pi [cytosol]
   Genes: ABCA1

1935. HMR_0216
   palmitate [extracellular] => palmitate [cytosol]
   Genes: SLC27A6 or FABP3 or SLC27A1 or CD36 or SLC27A3 or FABP2 or FABP1 or FABP7 or FABP5 or SLC27A4 or FABP6 or FABP4 or FABP9

1936. HMR_0224
   ATP [cytosol] + H2O [cytosol] + palmitate [cytosol] => ADP [cytosol] + palmitate [extracellular] + Pi [cytosol]
   Genes: ABCA1

1937. HMR_8939, EC 6.2.1.-
   Na+ [extracellular] + palmitate [extracellular] => Na+ [cytosol] + palmitate [cytosol]
   Genes: SLC27A6 or SLC27A1 or SLC27A3 or SLC27A4

1938. Fatty Acid Electroneutral Transport (FATP1t), EC 4.2.1.74
   Na+ [cytosol] + palmitate [cytosol] <=> Na+ [extracellular] + palmitate [extracellular]
   Genes: SLC27A1 or SLC27A3 or SLC27A4
   Evidence: PMID 12856180, 15522816, 9878842

1939. Transport of Hexadecanoate (PALFATPtc), EC 6.2.1.3
   ATP [cytosol] + CoA [cytosol] + palmitate [extracellular] => AMP [cytosol] + palmitoyl-CoA [cytosol] + PPi [cytosol]
   Genes: SLC27A4
   Evidence: PMID 10518211, 20086080, 12856180

1940. ATP-Binding Cassette (ABC) Tcdb:3.A.1.211.1 (r1515), EC 1.3.3.6
   ATP [cytosol] + H2O [cytosol] + palmitate [cytosol] => ADP [cytosol] + H+ [cytosol] + palmitate [extracellular] + Pi [cytosol]
   Genes: ABCA1
   Evidence: PMID 16858612

1941. HMR_0225
   palmitolate [extracellular] => palmitolate [cytosol]
   Genes: SLC27A6 or FABP3 or SLC27A1 or CD36 or SLC27A3 or FABP2 or FABP1 or FABP7 or FABP5 or SLC27A4 or FABP6 or FABP4 or FABP9

1942. HMR_0231
   ATP [cytosol] + H2O [cytosol] + palmitolate [cytosol] => ADP [cytosol] + palmitolate [extracellular] + Pi [cytosol]
   Genes: ABCA1

1943. ATP-Binding Cassette (ABC) Tcdb:3.A.1.211.1 (r1523)
   ATP [cytosol] + H2O [cytosol] + palmitolate [cytosol] => ADP [cytosol] + H+ [cytosol] + palmitolate [extracellular] + Pi [cytosol]
   Genes: ABCA1
   Evidence: PMID 16858612

1944. HMR 0232 (HMR_0232)
   7-palmitoleic acid [extracellular] => 7-palmitoleic acid [cytosol]
   Genes: SLC27A6 or FABP3 or SLC27A1 or CD36 or SLC27A3 or FABP2 or FABP1 or FABP7 or FABP5 or SLC27A4 or FABP6 or FABP4 or FABP9

1945. HMR 0235 (HMR_0235)
   7-palmitoleic acid [cytosol] + ATP [cytosol] + H2O [cytosol] => 7-palmitoleic acid [extracellular] + ADP [cytosol] + Pi [cytosol]
   Genes: ABCA1

1946. HMR_0236
   margaric acid [extracellular] => margaric acid [cytosol]
   Genes: SLC27A6 or FABP3 or SLC27A1 or CD36 or SLC27A3 or FABP2 or FABP1 or FABP7 or FABP5 or SLC27A4 or FABP6 or FABP4 or FABP9

1947. HMR 0239 (HMR_0239)
   ATP [cytosol] + H2O [cytosol] + margaric acid [cytosol] => ADP [cytosol] + margaric acid [extracellular] + Pi [cytosol]
   Genes: ABCA1

1948. HMR 0240 (HMR_0240)
   (10Z)-heptadecenoic acid [extracellular] => (10Z)-heptadecenoic acid [cytosol]
   Genes: SLC27A6 or FABP3 or SLC27A1 or CD36 or SLC27A3 or FABP2 or FABP1 or FABP7 or FABP5 or SLC27A4 or FABP6 or FABP4 or FABP9

1949. HMR 0243 (HMR_0243)
   (10Z)-heptadecenoic acid [cytosol] + ATP [cytosol] + H2O [cytosol] => (10Z)-heptadecenoic acid [extracellular] + ADP [cytosol] + Pi [cytosol]
   Genes: ABCA1

1950. HMR 0244 (HMR_0244)
   9-heptadecylenic acid [extracellular] => 9-heptadecylenic acid [cytosol]
   Genes: SLC27A6 or FABP3 or SLC27A1 or CD36 or SLC27A3 or FABP2 or FABP1 or FABP7 or FABP5 or SLC27A4 or FABP6 or FABP4 or FABP9

1951. HMR 0247 (HMR_0247)
   9-heptadecylenic acid [cytosol] + ATP [cytosol] + H2O [cytosol] => 9-heptadecylenic acid [extracellular] + ADP [cytosol] + Pi [cytosol]
   Genes: ABCA1

1952. HMR_0248
   stearate [extracellular] => stearate [cytosol]
   Genes: SLC27A6 or FABP3 or SLC27A1 or CD36 or SLC27A3 or FABP2 or FABP1 or FABP7 or FABP5 or SLC27A4 or FABP6 or FABP4 or FABP9

1953. HMR 0253 (HMR_0253)
   ATP [cytosol] + H2O [cytosol] + stearate [cytosol] => ADP [cytosol] + Pi [cytosol] + stearate [extracellular]
   Genes: ABCA1

1954. HMR_8941, EC 6.2.1.-
   Na+ [extracellular] + stearate [extracellular] => Na+ [cytosol] + stearate [cytosol]
   Genes: SLC27A6 or SLC27A1 or SLC27A3 or SLC27A4

1955. Fatty Acid Electroneutral Transport (FATP3t), EC 4.2.1.74
   Na+ [cytosol] + stearate [cytosol] <=> Na+ [extracellular] + stearate [extracellular]
   Genes: SLC27A1
   Evidence: PMID 12856180, 15522816

1956. HMR 0254 (HMR_0254)
   (13Z)-octadecenoic acid [extracellular] => (13Z)-octadecenoic acid [cytosol]
   Genes: SLC27A6 or FABP3 or SLC27A1 or CD36 or SLC27A3 or FABP2 or FABP1 or FABP7 or FABP5 or SLC27A4 or FABP6 or FABP4 or FABP9

1957. HMR 0257 (HMR_0257)
   (13Z)-octadecenoic acid [cytosol] + ATP [cytosol] + H2O [cytosol] => (13Z)-octadecenoic acid [extracellular] + ADP [cytosol] + Pi [cytosol]
   Genes: ABCA1

1958. HMR_0258
   cis-vaccenic acid [extracellular] => cis-vaccenic acid [cytosol]
   Genes: SLC27A6 or FABP3 or SLC27A1 or CD36 or SLC27A3 or FABP2 or FABP1 or FABP7 or FABP5 or SLC27A4 or FABP6 or FABP4 or FABP9

1959. HMR 0261 (HMR_0261)
   ATP [cytosol] + cis-vaccenic acid [cytosol] + H2O [cytosol] => ADP [cytosol] + cis-vaccenic acid [extracellular] + Pi [cytosol]
   Genes: ABCA1

1960. HMR_0262
   oleate [extracellular] => oleate [cytosol]
   Genes: SLC27A6 or FABP3 or SLC27A1 or CD36 or SLC27A3 or FABP2 or FABP1 or FABP7 or FABP5 or SLC27A4 or FABP6 or FABP4 or FABP9

1961. HMR_0265
   ATP [cytosol] + H2O [cytosol] + oleate [cytosol] => ADP [cytosol] + oleate [extracellular] + Pi [cytosol]
   Genes: ABCA1

1962. HMR_8940, EC 6.2.1.-
   Na+ [extracellular] + oleate [extracellular] => Na+ [cytosol] + oleate [cytosol]
   Genes: SLC27A6 or SLC27A1 or SLC27A3 or SLC27A4

1963. Fatty Acid Electroneutral Transport (FATP2t), EC 4.2.1.74
   Na+ [cytosol] + oleate [cytosol] <=> Na+ [extracellular] + oleate [extracellular]
   Genes: SLC27A1
   Evidence: PMID 12856180, 15522816

1964. Uptake of Octadecenoate (OLEICFATPtc)
   ATP [cytosol] + CoA [cytosol] + oleate [extracellular] => AMP [cytosol] + oleoyl-CoA [cytosol] + PPi [cytosol]
   Genes: SLC27A4
   Evidence: PMID 10518211, 20086080, 12856180

1965. ATP-Binding Cassette (ABC) Tcdb:3.A.1.211.1 (r1516), EC 1.3.3.6
   ATP [cytosol] + H2O [cytosol] + oleate [cytosol] => ADP [cytosol] + H+ [cytosol] + oleate [extracellular] + Pi [cytosol]
   Genes: ABCA1
   Evidence: PMID 16858612

1966. HMR_0266
   elaidate [extracellular] => elaidate [cytosol]
   Genes: SLC27A6 or FABP3 or SLC27A1 or CD36 or SLC27A3 or FABP2 or FABP1 or FABP7 or FABP5 or SLC27A4 or FABP6 or FABP4 or FABP9

1967. HMR_0269
   ATP [cytosol] + elaidate [cytosol] + H2O [cytosol] => ADP [cytosol] + elaidate [extracellular] + Pi [cytosol]
   Genes: ABCA1

1968. ATP-Binding Cassette (ABC) Tcdb:3.A.1.211.1 (r1519), EC 1.3.3.6
   ATP [cytosol] + elaidate [cytosol] + H2O [cytosol] => ADP [cytosol] + elaidate [extracellular] + H+ [cytosol] + Pi [cytosol]
   Genes: ABCA1
   Evidence: PMID 16858612

1969. HMR 0270 (HMR_0270)
   (7Z)-octadecenoic acid [extracellular] => (7Z)-octadecenoic acid [cytosol]
   Genes: SLC27A6 or FABP3 or SLC27A1 or CD36 or SLC27A3 or FABP2 or FABP1 or FABP7 or FABP5 or SLC27A4 or FABP6 or FABP4 or FABP9

1970. HMR 0273 (HMR_0273)
   (7Z)-octadecenoic acid [cytosol] + ATP [cytosol] + H2O [cytosol] => (7Z)-octadecenoic acid [extracellular] + ADP [cytosol] + Pi [cytosol]
   Genes: ABCA1

1971. HMR_0274
   (6Z,9Z)-octadecadienoic acid [extracellular] => (6Z,9Z)-octadecadienoic acid [cytosol]
   Genes: SLC27A6 or FABP3 or SLC27A1 or CD36 or SLC27A3 or FABP2 or FABP1 or FABP7 or FABP5 or SLC27A4 or FABP6 or FABP4 or FABP9

1972. HMR 0277 (HMR_0277)
   (6Z,9Z)-octadecadienoic acid [cytosol] + ATP [cytosol] + H2O [cytosol] => (6Z,9Z)-octadecadienoic acid [extracellular] + ADP [cytosol] + Pi [cytosol]
   Genes: ABCA1

1973. HMR 0278 (HMR_0278)
   nonadecylic acid [extracellular] => nonadecylic acid [cytosol]
   Genes: SLC27A6 or FABP3 or SLC27A1 or CD36 or SLC27A3 or FABP2 or FABP1 or FABP7 or FABP5 or SLC27A4 or FABP6 or FABP4 or FABP9

1974. HMR 0281 (HMR_0281)
   ATP [cytosol] + H2O [cytosol] + nonadecylic acid [cytosol] => ADP [cytosol] + nonadecylic acid [extracellular] + Pi [cytosol]
   Genes: ABCA1

1975. HMR_0282
   eicosanoate [extracellular] => eicosanoate [cytosol]
   Genes: SLC27A6 or FABP3 or SLC27A1 or CD36 or SLC27A3 or FABP2 or FABP1 or FABP7 or FABP5 or SLC27A4 or FABP6 or FABP4 or FABP9

1976. HMR 0287 (HMR_0287)
   ATP [cytosol] + eicosanoate [cytosol] + H2O [cytosol] => ADP [cytosol] + eicosanoate [extracellular] + Pi [cytosol]
   Genes: ABCA1

1977. HMR_8942, EC 6.2.1.-
   eicosanoate [extracellular] + Na+ [extracellular] => eicosanoate [cytosol] + Na+ [cytosol]
   Genes: SLC27A6 or SLC27A1 or SLC27A3 or SLC27A4

1978. Fatty Acid Electroneutral Transport (FATP4t), EC 4.2.1.74
   eicosanoate [cytosol] + Na+ [cytosol] <=> eicosanoate [extracellular] + Na+ [extracellular]
   Genes: SLC27A5
   Evidence: PMID 10479480, 12856180, 15522816

1979. HMR 0288 (HMR_0288)
   (13Z)-eicosenoic acid [extracellular] => (13Z)-eicosenoic acid [cytosol]
   Genes: SLC27A6 or FABP3 or SLC27A1 or CD36 or SLC27A3 or FABP2 or FABP1 or FABP7 or FABP5 or SLC27A4 or FABP6 or FABP4 or FABP9

1980. HMR 0291 (HMR_0291)
   (13Z)-eicosenoic acid [cytosol] + ATP [cytosol] + H2O [cytosol] => (13Z)-eicosenoic acid [extracellular] + ADP [cytosol] + Pi [cytosol]
   Genes: ABCA1

1981. HMR 0292 (HMR_0292)
   cis-gondoic acid [extracellular] => cis-gondoic acid [cytosol]
   Genes: SLC27A6 or FABP3 or SLC27A1 or CD36 or SLC27A3 or FABP2 or FABP1 or FABP7 or FABP5 or SLC27A4 or FABP6 or FABP4 or FABP9

1982. HMR_0295
   ATP [cytosol] + cis-gondoic acid [cytosol] + H2O [cytosol] => ADP [cytosol] + cis-gondoic acid [extracellular] + Pi [cytosol]
   Genes: ABCA1

1983. Transport of 11-Cis-Eicosenoate, Active (CE2510ABCt)
   ATP [cytosol] + cis-gondoic acid [extracellular] + H2O [cytosol] => ADP [cytosol] + cis-gondoic acid [cytosol] + H+ [cytosol] + Pi [cytosol]
   Genes: SLC27A5 or SLC27A6 or SLC27A1 or SLC27A2 or SLC27A3 or SLC27A4
   Evidence: PMID 16868315, 17901542, 17495600

1984. HMR 0296 (HMR_0296)
   9-eicosenoic acid [extracellular] => 9-eicosenoic acid [cytosol]
   Genes: SLC27A6 or FABP3 or SLC27A1 or CD36 or SLC27A3 or FABP2 or FABP1 or FABP7 or FABP5 or SLC27A4 or FABP6 or FABP4 or FABP9

1985. HMR 0299 (HMR_0299)
   9-eicosenoic acid [cytosol] + ATP [cytosol] + H2O [cytosol] => 9-eicosenoic acid [extracellular] + ADP [cytosol] + Pi [cytosol]
   Genes: ABCA1

1986. HMR 0300 (HMR_0300)
   8,11-eicosadienoic acid [extracellular] => 8,11-eicosadienoic acid [cytosol]
   Genes: SLC27A6 or FABP3 or SLC27A1 or CD36 or SLC27A3 or FABP2 or FABP1 or FABP7 or FABP5 or SLC27A4 or FABP6 or FABP4 or FABP9

1987. HMR 0303 (HMR_0303)
   8,11-eicosadienoic acid [cytosol] + ATP [cytosol] + H2O [cytosol] => 8,11-eicosadienoic acid [extracellular] + ADP [cytosol] + Pi [cytosol]
   Genes: ABCA1

1988. HMR 0304 (HMR_0304)
   mead acid [extracellular] => mead acid [cytosol]
   Genes: SLC27A6 or FABP3 or SLC27A1 or CD36 or SLC27A3 or FABP2 or FABP1 or FABP7 or FABP5 or SLC27A4 or FABP6 or FABP4 or FABP9

1989. HMR 0307 (HMR_0307)
   ATP [cytosol] + H2O [cytosol] + mead acid [cytosol] => ADP [cytosol] + mead acid [extracellular] + Pi [cytosol]
   Genes: ABCA1

1990. HMR 0308 (HMR_0308)
   henicosanoic acid [extracellular] => henicosanoic acid [cytosol]
   Genes: SLC27A6 or FABP3 or SLC27A1 or CD36 or SLC27A3 or FABP2 or FABP1 or FABP7 or FABP5 or SLC27A4 or FABP6 or FABP4 or FABP9

1991. HMR 0311 (HMR_0311)
   ATP [cytosol] + H2O [cytosol] + henicosanoic acid [cytosol] => ADP [cytosol] + henicosanoic acid [extracellular] + Pi [cytosol]
   Genes: ABCA1

1992. HMR_0312
   behenic acid [extracellular] => behenic acid [cytosol]
   Genes: SLC27A6 or FABP3 or SLC27A1 or CD36 or SLC27A3 or FABP2 or FABP1 or FABP7 or FABP5 or SLC27A4 or FABP6 or FABP4 or FABP9

1993. HMR 0317 (HMR_0317)
   ATP [cytosol] + behenic acid [cytosol] + H2O [cytosol] => ADP [cytosol] + behenic acid [extracellular] + Pi [cytosol]
   Genes: ABCA1

1994. HMR_0318
   cis-erucic acid [extracellular] => cis-erucic acid [cytosol]
   Genes: SLC27A6 or FABP3 or SLC27A1 or CD36 or SLC27A3 or FABP2 or FABP1 or FABP7 or FABP5 or SLC27A4 or FABP6 or FABP4 or FABP9

1995. HMR 0321 (HMR_0321)
   ATP [cytosol] + cis-erucic acid [cytosol] + H2O [cytosol] => ADP [cytosol] + cis-erucic acid [extracellular] + Pi [cytosol]
   Genes: ABCA1

1996. HMR 0322 (HMR_0322)
   cis-cetoleic acid [extracellular] => cis-cetoleic acid [cytosol]
   Genes: SLC27A6 or FABP3 or SLC27A1 or CD36 or SLC27A3 or FABP2 or FABP1 or FABP7 or FABP5 or SLC27A4 or FABP6 or FABP4 or FABP9

1997. HMR 0325 (HMR_0325)
   ATP [cytosol] + cis-cetoleic acid [cytosol] + H2O [cytosol] => ADP [cytosol] + cis-cetoleic acid [extracellular] + Pi [cytosol]
   Genes: ABCA1

1998. HMR 0326 (HMR_0326)
   tricosanoic acid [extracellular] => tricosanoic acid [cytosol]
   Genes: SLC27A6 or FABP3 or SLC27A1 or CD36 or SLC27A3 or FABP2 or FABP1 or FABP7 or FABP5 or SLC27A4 or FABP6 or FABP4 or FABP9

1999. HMR 0329 (HMR_0329)
   ATP [cytosol] + H2O [cytosol] + tricosanoic acid [cytosol] => ADP [cytosol] + Pi [cytosol] + tricosanoic acid [extracellular]
   Genes: ABCA1

2000. HMR_0330
   lignocerate [extracellular] => lignocerate [cytosol]
   Genes: SLC27A6 or FABP3 or SLC27A1 or CD36 or SLC27A3 or FABP2 or FABP1 or FABP7 or FABP5 or SLC27A4 or FABP6 or FABP4 or FABP9

2001. HMR_0335
   ATP [cytosol] + H2O [cytosol] + lignocerate [cytosol] => ADP [cytosol] + lignocerate [extracellular] + Pi [cytosol]
   Genes: ABCA1

2002. HMR_8946, EC 6.2.1.-
   lignocerate [extracellular] + Na+ [extracellular] => lignocerate [cytosol] + Na+ [cytosol]
   Genes: SLC27A6 or SLC27A1 or SLC27A3 or SLC27A4

2003. Fatty Acid Electroneutral Transport (FATP8t), EC 2.3.1.86
   lignocerate [cytosol] + Na+ [cytosol] <=> lignocerate [extracellular] + Na+ [extracellular]
   Genes: SLC27A5 or SLC27A2
   Evidence: PMID 10479480, 12856180, 15522816

2004. Lignocerate Transport by FATP (LGNCFATPtc)
   ATP [cytosol] + CoA [cytosol] + lignocerate [extracellular] => AMP [cytosol] + PPi [cytosol] + tetracosanoyl-CoA [cytosol]
   Genes: SLC27A1 or SLC27A2